A KEGG organism pathway
Organism: Natrialbaceae archaeon AArc-T1-2 (Prokaryotes > Archaea > Methanobacteriota > Natrarchaeobaculum)
Derived from the reference map by orthology, which does not show that the pathway is active here.

Reactions
* 3'-Phosphoadenylyl sulfate => Sulfite. Thioredoxin + 3'-Phosphoadenylyl sulfate <=> Thioredoxin disulfide + Sulfite + Adenosine 3',5'-bisphosphate (R02021, EC 1.8.4.8). Catalysed by phosphoadenosine phosphosulfate reductase: QQ977_14690.
* Hydrogen sulfide => L-Cysteine. O-Acetyl-L-serine + Hydrogen sulfide <=> L-Cysteine + Acetate (R00897, EC 2.5.1.47). Catalysed by cysteine synthase: QQ977_04285, QQ977_11435.

This pathway is Sulfur cycle - Natrialbaceae archaeon AArc-T1-2.
KEGG pathway nara01320
Class: Pathway map

Modules complete in this genome
* Cysteine biosynthesis, serine => cysteine (M00021)
